One subsystem of Generated from BioCyc Pathway/Genome Database (SystemsBioinformatics/pub-data), a genome-scale metabolic model of an organism or community that the file does not name: 4 reactions and 3 genes.

- alpha-D-glucopyranose 1-phosphate + UTP + H+ -> UDP-alpha-D-glucose + diphosphate in the CCO-CYTOSOL. UTP:alpha-D-glucose-1-phosphate uridylyltransferase (EC 2.7.7.9, 2.7.7.64), encoded by BP3403. BIOCYC: GLUC1PURIDYLTRANS-RXN
- alpha-D-glucopyranose 1-phosphate <-> D-glucopyranose 6-phosphate in the CCO-CYTOSOL. alpha-D-Glucose 1-phosphate 1,6-phosphomutase (EC 5.4.2.2), encoded by (BP3141) or (BP1970). BIOCYC: PHOSPHOGLUCMUT-RXN
- alpha-glucose 1,6-bisphosphate + a phosphoglucomutase -> a phosphorylated phosphoglucomutase + D-glucopyranose 6-phosphate in the CCO-CYTOSOL. RXN-16998, encoded by (BP1970) or (BP3141). BIOCYC: RXN-16998
- a phosphorylated phosphoglucomutase + alpha-D-glucopyranose 1-phosphate -> alpha-glucose 1,6-bisphosphate + a phosphoglucomutase in the CCO-CYTOSOL. RXN-16997, encoded by (BP1970) or (BP3141). BIOCYC: RXN-16997

Subsystem: UDP-alpha-D-glucose biosynthesis I